Pathway: Nitrotoluene degradation - Curtobacterium flaccumfaciens AGQB46
KEGG pathway cpoi00633
Organism: Curtobacterium flaccumfaciens AGQB46 (Prokaryotes > Bacteria > Actinomycetota > Curtobacterium)
Derived from the reference map by orthology, which does not show that the pathway is active here.
Only part of this genome's gene assignments is listed here.
Class: Metabolism > Xenobiotics biodegradation and metabolism

Reactions:
- Trinitrotoluene => 4-Hydroxylamino-2,6-dinitrotoluene. Trinitrotoluene + 2 NADPH + 2 H+ <=> 4-Hydroxylamino-2,6-dinitrotoluene + 2 NADP+ + H2O (R08014, EC 1.-.-.-). Catalysed by N-ethylmaleimide reductase: OE229_16085.
- Trinitrotoluene => 4-Hydroxylamino-2,6-dinitrotoluene. Trinitrotoluene + 2 NADH + 2 H+ <=> 4-Hydroxylamino-2,6-dinitrotoluene + 2 NAD+ + H2O (R08017, EC 1.-.-.-). Catalysed by N-ethylmaleimide reductase: OE229_16085.
- Trinitrotoluene => 2-Hydroxylamino-4,6-dinitrotoluene. Trinitrotoluene + 2 NADH + 2 H+ <=> 2-Hydroxylamino-4,6-dinitrotoluene + 2 NAD+ + H2O (R08042, EC 1.-.-.-). Catalysed by N-ethylmaleimide reductase: OE229_16085.
